ZS_bin_9_pep (JianfengLiu1/Biohydrogen_GEMs_iMeta): Nitrogen metabolism
Organism: an organism or community that the file does not name
4 reactions and 2 genes.
The model file names no subsystems; reactions are grouped by the subsystem or pathway that their identifiers have in BiGG, VMH, KEGG or MetaCyc, so a group may be only a fragment of its pathway.

1. Carbamate kinase, EC 2.7.2.2
   ATP + CO2 + Ammonium ⇌ ADP + Carbamoyl phosphate + 2 H+  (cytosol)
   Genes: ZS_bin_9_GM000920

2. Glutamate dehydrogenase (NAD), EC 1.4.1.2, 1.4.1.3, 1.4.1.4
   L-Glutamate + H2O + NAD+ ⇌ 2-Oxoglutarate + 2 H+ + NADH + Ammonia  (cytosol)
   Genes: ZS_bin_9_GM001839

3. Nitrite Reductase (NADPH), EC 1.7.1.4
   5 H+ + 3 NADPH + Nitrite → 2 H2O + 3 NADP+ + Ammonium  (cytosol)

4. Nitrite Reductase (Menaquinole-8, periplasm)
   2 H+ [periplasm] + 3 Menaquinol 8 [cytosol] + Nitrite [periplasm] → 2 H2O [periplasm] + 3 Menaquinone 8 [cytosol] + Ammonium [periplasm]